# Glycine, serine and threonine metabolism - Nitratiruptor sp. YY08-10
KEGG pathway nih00260
Organism: Nitratiruptor sp. YY08-10 (Prokaryotes > Bacteria > Campylobacterota > Nitratiruptor)
Derived from the reference map by orthology, which does not show that the pathway is active here.
Only part of this genome's gene assignments is listed here.
Class: Metabolism > Amino acid metabolism

Serine is derived from 3-phospho-D-glycerate, an intermediate of glycolysis, and glycine is derived from serine. Threonine is an essential amino acid, which animals cannot synthesize. In bacteria and plants, threonine is derived from aspartate.

## Reactions
- Glycine <=> L-Serine. 5,10-Methylenetetrahydrofolate + Glycine + H2O <=> Tetrahydrofolate + L-Serine (R00945, EC 2.1.2.1). Catalysed by glycine hydroxymethyltransferase: NitYY0810_C0865.
- Dihydrolipoylprotein => Lipoylprotein. Dihydrolipoylprotein + NAD+ <=> Lipoylprotein + NADH + H+ (R03815, EC 1.8.1.4). Catalysed by dihydrolipoyl dehydrogenase: NitYY0810_C1117.
- L-Serine => Phosphatidylserine. CDP-diacylglycerol + L-Serine <=> CMP + Phosphatidylserine (R01800, EC 2.7.8.8). Catalysed by CDP-diacylglycerol---serine O-phosphatidyltransferase: NitYY0810_C1493.
- 2-Phospho-D-glycerate <=> 3-Phospho-D-glycerate (R01518, EC 5.4.2.11). Catalysed by 2,3-bisphosphoglycerate-dependent phosphoglycerate mutase: NitYY0810_C1128.
